One subsystem of blankName (saracardoso/Metabolic_Models), a genome-scale metabolic model of Homo sapiens: 4034 reactions and 586 genes (part 17 of 20).

reaction | equation | compartment | EC | gene rule | PMID
MAR05349 | 2-oxobutyrate [mitochondria] + H+ [inner mitochondria] -> 2-oxobutyrate [cytosol] + H+ [mitochondria] | several | - | SLC16A8 or SLC16A6 or SLC16A7 or SLC16A3 or SLC16A1 or SLC16A4 or SLC16A5 | 17603022, 6240978, 7876265 Closed in the default model.
Transport by ABCg2 into Extracellular Space | ATP [cytosol] + H2O [cytosol] + protoporphyrin [cytosol] -> ADP [cytosol] + H+ [cytosol] + Pi [cytosol] + protoporphyrin [extracellular] | several | 3.6.3.44 | ABCG2 | 20705604
Tyraminium Proton Symport, Cytosol | H+ [cytosol] + tyramine [cytosol] <-> H+ [extracellular] + tyramine [extracellular] | several | 3.6.3.44 | SLC29A4 | 16099839
Tryptaminium Transport, Cytosol | H+ [cytosol] + tryptamine [cytosol] -> H+ [extracellular] + tryptamine [extracellular] | several | - | SLC29A4 | 16099839, 22396231 Closed in the default model.
Transport by Pmat Transporter into Extracellular Space | H+ [cytosol] + N-methylsalsolinol [cytosol] -> H+ [extracellular] + N-methylsalsolinol [extracellular] | several | 3.6.3.44 | SLC29A4 | 26376205 Closed in the default model.
Transport in via Sodium Symport into Extracellular Space | Na+ [extracellular] + selenomethionine [extracellular] -> Na+ [cytosol] + selenomethionine [cytosol] | several | - | (CLTRN and SLC6A19) or (ACE2 and SLC6A19) or SLC38A1 or SLC38A2 or SLC22A5 or SLC6A14 | 2723818
Transport (ATP-Dependent) into Extracellular Space | 5(S)-HEPE [cytosol] + ATP [cytosol] + H2O [cytosol] -> ADP [cytosol] + H+ [cytosol] + Pi [cytosol] + 5(S)-HEPE [extracellular] | several | - | ABCC1 or ABCC4 | 18353444, 23945567
Transport (ATP-Dependent) into Extracellular Space | 5,15-DiHETE [cytosol] + ATP [cytosol] + H2O [cytosol] -> ADP [cytosol] + H+ [cytosol] + Pi [cytosol] + 5,15-DiHETE [extracellular] | several | 3.6.3.44 | ABCC1 or ABCC4 | 18353444, 23945567
Transport (ATP-Dependent) into Extracellular Space | 15-deoxy-prostaglandin J2 [cytosol] + ATP [cytosol] + H2O [cytosol] -> ADP [cytosol] + H+ [cytosol] + Pi [cytosol] + 15-deoxy-prostaglandin J2 [extracellular] | several | - | ABCC1 or ABCC4 | 12835412, 18353444
Transport (ATP-Dependent) into Extracellular Space | 11-dehydro-thromboxane B2 [cytosol] + ATP [cytosol] + H2O [cytosol] -> ADP [cytosol] + H+ [cytosol] + Pi [cytosol] + 11-dehydro-thromboxane B2 [extracellular] | several | 3.6.3.44 | ABCC1 or ABCC4 | 12835412, 18353444
Transport by Ent1/Ent2 into Extracellular Space | quinonoid dihydrobiopterin [extracellular] <-> quinonoid dihydrobiopterin [cytosol] | several | - | SLC29A1 or SLC29A2 | 20956085
Export Mediated by ATP Binding Cassette (ABC) Transporters | ATP [cytosol] + H2O [cytosol] + sphingosine-1-phosphate [cytosol] -> ADP [cytosol] + H+ [cytosol] + Pi [cytosol] + sphingosine-1-phosphate [extracellular] | several | 3.6.3.44 | ABCC1 or ABCA1 | -
Tyraminium Transport, Cytosol | tyramine [cytosol] -> tyramine [extracellular] | several | 3.6.3.44 | SLC22A2 or SLC22A3 or SLC22A1 | 16722235 Closed in the default model.
Facilitated Diffusion Through Uniport Octs Transporters into Extracellular Space | 1,3-diaminopropane [cytosol] <-> 1,3-diaminopropane [extracellular] | several | - | SLC22A2 or SLC22A3 or SLC22A1 | 23458604, 21128598
(3, 4-Dihydroxyphenyl)Acetate (Dopac) Transport, Cytosol | 3,4-dihydroxyphenylacetate [cytosol] <-> 3,4-dihydroxyphenylacetate [extracellular] | several | - | SLC22A8 or SLC22A6 | 14737013
3, 4-Dihydroxymandelate Transport, Cytosol | 3,4-dihydroxymandelate [cytosol] <-> 3,4-dihydroxymandelate [extracellular] | several | - | SLC22A8 or SLC22A6 | 14737013
5-Methoxytryptophol Transport, Cytosol | 5-methoxytryptophol [cytosol] <-> 5-methoxytryptophol [extracellular] | several | - | SLC22A8 or SLC22A6 | 14737013
Transport of Isobutyrylglycine into Cytosol | isobutyrylglycine [mitochondria] -> isobutyrylglycine [cytosol] | several | - | - | 20836999 Closed in the default model.
Transport of Isobutyrylglycine into Extracellular Space | isobutyrylglycine [cytosol] -> isobutyrylglycine [extracellular] | several | 3.1.2.2 | - | 20836999 Closed in the default model.
Transport of N-Acetyl-L-Cysteine into Cytosol | N-acetyl-L-cysteine [mitochondria] <-> N-acetyl-L-cysteine [cytosol] | several | - | - | -
Transport of N-Acetyl-L-Cysteine into Extracellular Space | N-acetyl-L-cysteine [cytosol] <-> N-acetyl-L-cysteine [extracellular] | several | - | - | -
Transport of Trans-4-Coumarate, Mitochondrial | 4-coumarate [mitochondria] -> 4-coumarate [cytosol] | several | - | - | - Closed in the default model.
Transport of 4-Hydroxybenzoate, Extracellular Space | 4-hydroxybenzoate [cytosol] -> 4-hydroxybenzoate [extracellular] | several | - | - | -
Transport of Succinic Semialdehyde, Mitochondrial | succinate semialdehyde [mitochondria] -> succinate semialdehyde [cytosol] | several | - | - | - Closed in the default model.
Transport of Succinic Semialdehyde, Extracellular Space | succinate semialdehyde [cytosol] -> succinate semialdehyde [extracellular] | several | 3.1.2.2 | - | - Closed in the default model.
Transport of 15(R)-HEPE, Endoplasmatic Reticulum, Active Transport | 15(R)-HEPE [endoplasmic reticulum] + ATP [endoplasmic reticulum] + H2O [endoplasmic reticulum] -> 15(R)-HEPE [cytosol] + ADP [endoplasmic reticulum] + H+ [endoplasmic reticulum] + Pi [endoplasmic reticulum] | several | - | - | 24653705, 9831619, 5555776, 23104810 Closed in the default model.
Transport of 15(R)-HEPE, Extracellular Space, Active Transport | 15(R)-HEPE [cytosol] + ATP [cytosol] + H2O [cytosol] -> ADP [cytosol] + H+ [cytosol] + Pi [cytosol] + 15(R)-HEPE [extracellular] | several | 3.1.2.2 | - | 24653705, 9831619, 5555776, 23104810
Transport of Succinic Semialdehyde, Mitochondrial | ecgonine-methyl ester [endoplasmic reticulum] <-> ecgonine-methyl ester [cytosol] | several | - | - | -
Transport of Succinic Semialdehyde, Extracellular Space | ecgonine-methyl ester [cytosol] <-> ecgonine-methyl ester [extracellular] | several | - | - | -
Transport of 12 Hydroxy Arachidonic Acid, Endoplasmatic Reticulum, Active Transport | 12-hydroxy-arachidonate [endoplasmic reticulum] + ATP [endoplasmic reticulum] + H2O [endoplasmic reticulum] -> ADP [endoplasmic reticulum] + H+ [endoplasmic reticulum] + Pi [endoplasmic reticulum] + 12-hydroxy-arachidonate [cytosol] | several | - | - | 9831619, 5555776, 23104810
Transport of 12 Hydroxy Arachidonic Acid, Extracellular Space, Active Transport | ATP [cytosol] + H2O [cytosol] + 12-hydroxy-arachidonate [cytosol] -> ADP [cytosol] + H+ [cytosol] + Pi [cytosol] + 12-hydroxy-arachidonate [extracellular] | several | - | - | 9831619, 5555776, 23104810
Transport of 18 Hydroxy Arachidonic Acid, Endoplasmatic Reticulum, Active Transport | 18-hydroxy-arachidonate [endoplasmic reticulum] + ATP [endoplasmic reticulum] + H2O [endoplasmic reticulum] -> ADP [endoplasmic reticulum] + H+ [endoplasmic reticulum] + Pi [endoplasmic reticulum] + 18-hydroxy-arachidonate [cytosol] | several | - | - | 9831619, 5555776, 23104810
Transport of 18 Hydroxy Arachidonic Acid, Extracellular Space, Active Transport | ATP [cytosol] + H2O [cytosol] + 18-hydroxy-arachidonate [cytosol] -> ADP [cytosol] + H+ [cytosol] + Pi [cytosol] + 18-hydroxy-arachidonate [extracellular] | several | - | - | 9831619, 5555776, 23104810
Transport of Squalene, Endoplasmatic Reticulum, within Chylomicron | squalene [endoplasmic reticulum] -> squalene [cytosol] | several | - | - | 10998465 Closed in the default model.
Transport of Squalene, Extracellular Space, within Chylomicron | squalene [cytosol] -> squalene [extracellular] | several | - | - | 10998465
Transport of 5-Guanidino-2-Oxopentanoic Acid, Peroxisomal | 5-guanidino-2-oxopentanoate [peroxisome] <-> 5-guanidino-2-oxopentanoate [cytosol] | several | - | - | -
Transport of 5-Guanidino-2-Oxopentanoic Acid, Extracellular | 5-guanidino-2-oxopentanoate [cytosol] <-> 5-guanidino-2-oxopentanoate [extracellular] | several | - | - | -
Transport of 3Beta-Hydroxyandrost-5-En-17-One | ATP [cytosol] + dehydroepiandrosterone [cytosol] + H2O [cytosol] -> ADP [cytosol] + H+ [cytosol] + Pi [cytosol] + dehydroepiandrosterone [extracellular] | several | - | - | 15448171
Transport of 16Alpha-Hydroxydehydroepiandrosterone, Endoplasmatic Reticulum | 16alpha-hydroxydehydroepiandrosterone [endoplasmic reticulum] + ATP [cytosol] + H2O [cytosol] -> ADP [cytosol] + H+ [cytosol] + Pi [cytosol] + 16alpha-hydroxydehydroepiandrosterone [cytosol] | several | - | - | 15290871
Transport of 16Alpha-Hydroxydehydroepiandrosterone, Extracellular | ATP [cytosol] + H2O [cytosol] + 16alpha-hydroxydehydroepiandrosterone [cytosol] -> ADP [cytosol] + H+ [cytosol] + Pi [cytosol] + 16alpha-hydroxydehydroepiandrosterone [extracellular] | several | - | ABCB1 | 15290871
Transport of 5Alpha-Androstane-3, 17-Dione, Endoplasmatic Reticulum | 5alpha-androstane-3,17-dione [endoplasmic reticulum] + ATP [cytosol] + H2O [cytosol] -> 5alpha-androstane-3,17-dione [cytosol] + ADP [cytosol] + H+ [cytosol] + Pi [cytosol] | several | - | - | 15290871 Closed in the default model.
Transport of 5Alpha-Androstane-3, 17-Dione, Extracellular | 5alpha-androstane-3,17-dione [cytosol] + ATP [cytosol] + H2O [cytosol] -> ADP [cytosol] + H+ [cytosol] + Pi [cytosol] + 5alpha-androstane-3,17-dione [extracellular] | several | - | ABCB1 | 15290871
Transport of Estrone, Extracellular | ATP [cytosol] + estrone [cytosol] + H2O [cytosol] -> ADP [cytosol] + H+ [cytosol] + Pi [cytosol] + estrone [extracellular] | several | - | - | 15290871, 11105986
Transport of 2-Hydroxyestrone, Extracellular | 2-hydroxyestrone [cytosol] + ATP [cytosol] + H2O [cytosol] -> ADP [cytosol] + H+ [cytosol] + Pi [cytosol] + 2-hydroxyestrone [extracellular] | several | - | - | 15290871, 11105986
Transport of Cholesterol-Ester-Palm, Endoplasmatic Reticulum, within Lipoproteins | cholesterol-ester-palm [endoplasmic reticulum] -> cholesterol-ester-palm [cytosol] | several | - | - | 10998465 Closed in the default model.
Transport of Cholesterol-Ester-Palm, Extracellular Space, within Lipoproteins | cholesterol-ester-palm [cytosol] -> cholesterol-ester-palm [extracellular] | several | - | - | 10998465 Closed in the default model.
Transport of (24S)-24-Hydroxycholesterol, Endoplasmatic Reticulum, within Lipoproteins | 24-hydroxycholesterol [endoplasmic reticulum] -> 24-hydroxycholesterol [cytosol] | several | - | - | 10998465 Closed in the default model.
Transport of (24S)-24-Hydroxycholesterol, Extracellular Space, within Lipoproteins | 24-hydroxycholesterol [cytosol] -> 24-hydroxycholesterol [extracellular] | several | - | - | 10998465
Transport of 25-Hydroxycholesterol, Endoplasmatic Reticulum, within Lipoproteins | 25-hydroxycholesterol [endoplasmic reticulum] -> 25-hydroxycholesterol [cytosol] | several | - | - | 10998465
Transport of 25-Hydroxycholesterol, Extracellular Space, within Lipoproteins | 25-hydroxycholesterol [cytosol] -> 25-hydroxycholesterol [extracellular] | several | - | - | 10998465
Transport of Desmosterol, Endoplasmatic Reticulum, within Lipoproteins | desmosterol [endoplasmic reticulum] -> desmosterol [cytosol] | several | - | - | 10998465 Closed in the default model.
Transport of Desmosterol, Extracellular Space, within Lipoproteins | desmosterol [cytosol] -> desmosterol [extracellular] | several | - | - | 10998465
Transport of 3-Iodo-L-Tyrosine | 3-iodo-L-tyrosine [cytosol] + Na+ [extracellular] <-> Na+ [cytosol] + 3-iodo-L-tyrosine [extracellular] | several | - | - | -
Transport of 3, 5-Diiodo-L-Tyrosine | 3,5-diiodo-L-tyrosine [cytosol] + Na+ [extracellular] <-> Na+ [cytosol] + 3,5-diiodo-L-tyrosine [extracellular] | several | - | - | -
Transport of 13-Cis-Retinoate | 13-cis-retinoate [cytosol] <-> 13-cis-retinoate [extracellular] | several | - | - | -
Transport of 9-Cis-Retinoate | 9-cis-retinoate [cytosol] <-> 9-cis-retinoate [extracellular] | several | - | - | -
2, 5-Dihydroxybenzoate Diffusion, Cytosol | 2,5-dihydroxybenzoate [cytosol] <-> 2,5-dihydroxybenzoate [extracellular] | several | - | - | -
Formyl-N-Acetyl-5-Methoxykynurenamine Diffusion, Cytosol | formyl-N-acetyl-5-methoxykynurenamine [cytosol] <-> formyl-N-acetyl-5-methoxykynurenamine [extracellular] | several | - | - | -
Peroxynitrite Diffusion, Cytosol | peroxynitrite [cytosol] <-> peroxynitrite [extracellular] | several | - | - | 19267456
Transport of HomocysteineThiolactone | homocysteine-thiolactone [cytosol] <-> homocysteine-thiolactone [extracellular] | several | - | - | 22406444
Transport (ATP-Dependent) into Extracellular Space | ATP [cytosol] + gamma-glutamyl-cysteine [cytosol] + H2O [cytosol] -> ADP [cytosol] + H+ [cytosol] + Pi [cytosol] + gamma-glutamyl-cysteine [extracellular] | several | - | - | 12897433
Melatonin Diffusion, Cytosol | melatonin [cytosol] -> melatonin [extracellular] | several | - | - | 15649735
6-Hydroxymelatonin Diffusion, Cytosol | 6-hydroxymelatonin [cytosol] -> 6-hydroxymelatonin [extracellular] | several | - | - | -
Assumed Passive Diffusion into Extracellular Space | picolinic acid [cytosol] <-> picolinic acid [extracellular] | several | - | - | -
Assumed Passive Diffusion into Extracellular Space | uroporphyrin I [cytosol] <-> uroporphyrin I [extracellular] | several | - | - | -
Assumed Passive Diffusion into Extracellular Space | porphobilinogen [cytosol] <-> porphobilinogen [extracellular] | several | - | - | -
Assumed Passive Diffusion into Extracellular Space | propane-1,2-diol [cytosol] <-> propane-1,2-diol [extracellular] | several | - | - | -
Assumed Passive Diffusion into Extracellular Space | S-adenosylmethioninamine [cytosol] -> S-adenosylmethioninamine [extracellular] | several | - | - | 12031851 Closed in the default model.
Assumed Passive Diffusion into Extracellular Space | L-xylulose [cytosol] <-> L-xylulose [extracellular] | several | - | - | -
Assumed Passive Diffusion into Extracellular Space | D-xylulose [cytosol] <-> D-xylulose [extracellular] | several | - | - | -
Assumed Passive Diffusion into Extracellular Space | D-gluconic acid [cytosol] <-> D-gluconic acid [extracellular] | several | - | - | -
Assumed Passive Diffusion into Extracellular Space | malonic-dialdehyde [cytosol] <-> malonic-dialdehyde [extracellular] | several | - | - | 7132582
Assumed Passive Diffusion into Extracellular Space | imidazole-4-acetate [extracellular] <-> imidazole-4-acetate [cytosol] | several | - | - | -
Passive Diffusion into Extracellular Space | sphinganine [extracellular] <-> sphinganine [cytosol] | several | - | - | 16009329, 25133174
MAR08737 | sphinganine [cytosol] -> sphinganine [endoplasmic reticulum] | several | - | - | - Closed in the default model.
Assumed Passive Diffusion into Extracellular Space | selenomethionine [extracellular] -> selenomethionine [cytosol] | several | - | - | - Closed in the default model.
Assumed Passive Diffusion into Extracellular Space | 2-arachidonoylglycerol [cytosol] <-> 2-arachidonoylglycerol [extracellular] | several | - | - | 16808043, 25817877
Transport (ATP-Dependent) into Extracellular Space | 12,13-hydroxyoctadec-9(z)-enoate [cytosol] + ATP [cytosol] + H2O [cytosol] -> ADP [cytosol] + H+ [cytosol] + Pi [cytosol] + 12,13-hydroxyoctadec-9(z)-enoate [extracellular] | several | - | - | 9831619, 5555776, 23104810
Transport (ATP-Dependent) into Extracellular Space | 9,10-hydroxyoctadec-12(Z)-enoate [cytosol] + ATP [cytosol] + H2O [cytosol] -> ADP [cytosol] + H+ [cytosol] + Pi [cytosol] + 9,10-hydroxyoctadec-12(Z)-enoate [extracellular] | several | - | - | 9831619, 5555776, 23104810
Transport to Extracellular Space | fructose-1,6-bisphosphate [cytosol] <-> fructose-1,6-bisphosphate [extracellular] | several | - | - | -
Transport of Cocaine | cocaine [extracellular] <-> cocaine [cytosol] | several | - | - | -
Transport of Cocaine, Endoplasmic Reticulum | cocaine [cytosol] <-> cocaine [endoplasmic reticulum] | several | - | - | -
Transport of 5-Amino-2-Oxopentanoic Acid, Peroxisome | 5-amino-2-oxopentanoic acid [peroxisome] <-> 5-amino-2-oxopentanoic acid [cytosol] | several | - | - | -
Transport of 5-Amino-2-Oxopentanoic Acid, Extracellular | 5-amino-2-oxopentanoic acid [cytosol] <-> 5-amino-2-oxopentanoic acid [extracellular] | several | - | - | -
Transport of Lanosterol, Endoplasmic Reticulum | lanosterol [endoplasmic reticulum] -> lanosterol [cytosol] | several | - | - | - Closed in the default model.
Transport of Lanosterol | lanosterol [cytosol] -> lanosterol [extracellular] | several | - | - | 10998465
Dopamine 4-0-Sulfate Transport (Diffusion) | Dopamine 4-O-Sulphate [cytosol] -> Dopamine 4-O-Sulphate [extracellular] | several | - | - | 23826355
Dopamine 4-O-Glucuronide Transport | ATP [cytosol] + H2O [cytosol] + Dopamine-4-O-Glucuronide [cytosol] -> ADP [cytosol] + H+ [cytosol] + Pi [cytosol] + Dopamine-4-O-Glucuronide [extracellular] | several | 3.6.3.44 | ABCC1 | -
Dopamine 3-O-Glucuronide Transport | ATP [cytosol] + H2O [cytosol] + Dopamine-3-O-Glucuronide [cytosol] -> ADP [cytosol] + H+ [cytosol] + Pi [cytosol] + Dopamine-3-O-Glucuronide [extracellular] | several | 3.6.3.44 | ABCC1 | 8640791
Transport of 5-S-Glutathionyl-L-Dopa | 5-S-glutathionyl-L-dopa [cytosol] + ATP [cytosol] + H2O [cytosol] -> ADP [cytosol] + H+ [cytosol] + Pi [cytosol] + 5-S-glutathionyl-L-dopa [extracellular] | several | 3.6.3.44 | RALBP1 or ABCC1 | 9164836
Transport of 5-S-Cysteinyldopa | 5-S-cysteinyldopa [cytosol] -> 5-S-cysteinyldopa [extracellular] | several | - | - | - Closed in the default model.
Transport of 4-S-Glutathionyl-5, 6-Dihydroxyindoline | ATP [cytosol] + H2O [cytosol] + 4-S-Glutathionyl-5,6-Dihydroxyindoline [cytosol] -> ADP [cytosol] + H+ [cytosol] + Pi [cytosol] + 4-S-Glutathionyl-5,6-Dihydroxyindoline [extracellular] | several | - | - | -
Transport of 5-S-Cysteinyldopamine | 5-S-Cysteinyldopamine [cytosol] -> 5-S-Cysteinyldopamine [extracellular] | several | - | - | - Closed in the default model.
Transport of 5-S-Glutathionyl-Dopamine | 5-S-glutathionyl-dopamine [cytosol] + ATP [cytosol] + H2O [cytosol] -> ADP [cytosol] + H+ [cytosol] + Pi [cytosol] + 5-S-glutathionyl-dopamine [extracellular] | several | 3.6.3.44 | RALBP1 or ABCC1 | -
Transport of 6, 7-Dihydroxy-1, 2, 3, 4-Tetrahydroisoquinoline | 6,7-dihydroxy-1,2,3,4-tetrahydroisoquinoline [cytosol] -> 6,7-dihydroxy-1,2,3,4-tetrahydroisoquinoline [extracellular] | several | - | - | 8420138 Closed in the default model.
Transport of 6, 7-Dihydroxy-1, 2, 3, 4-Tetrahydroisoquinoline | 1,2-dehydrosalsolinol [cytosol] -> 1,2-dehydrosalsolinol [extracellular] | several | - | - | 8420138 Closed in the default model.
Ganglioside Ga1 (Asialo Gm1) Endocytosis | GA1 [extracellular] -> GA1 [lysosome] | several | - | - | -
Lactosylceramide Endocytosis | Galactosyl Glucosyl Ceramide [extracellular] -> Galactosyl Glucosyl Ceramide [Golgi apparatus] | several | - | - | -
Lactosylceramide Endocytosis | Galactosyl Glucosyl Ceramide [extracellular] -> Galactosyl Glucosyl Ceramide [lysosome] | several | - | - | - Closed in the default model.
Ganglioside Gd3 Endocytosis | GD3 [extracellular] -> GD3 [Golgi apparatus] | several | - | - | -
Ganglioside Gd3 Endocytosis | GD3 [extracellular] -> GD3 [lysosome] | several | - | - | - Closed in the default model.
Transport of Gd3, Lysosomal | GD3 [lysosome] -> GD3 [cytosol] | several | - | - | -
Ganglioside Gm1 Endocytosis | Ganglioside Gm1 [extracellular] -> Ganglioside Gm1 [lysosome] | several | - | - | - Closed in the default model.
Ganglioside Gm2 Endocytosis | GM2 [extracellular] -> GM2 [Golgi apparatus] | several | - | - | -
Ganglioside Gm2 Endocytosis | GM2 [extracellular] -> GM2 [lysosome] | several | - | - | -
Omega Hydroxy Testosterone Transport | 19-hydroxytestosterone [cytosol] <-> 19-hydroxytestosterone [endoplasmic reticulum] | several | - | - | -
UDPgalactose Transport (Nuclear) | UDP-galactose [cytosol] -> UDP-galactose [nucleus] | several | - | - | - Closed in the default model.
UDPgalactose Transport, Endoplasmatic Reticulum | UDP-galactose [cytosol] -> UDP-galactose [endoplasmic reticulum] | several | - | - | - Closed in the default model.
Fatty Acid Intracellular Transport, Mitochondrial | (9Z,12Z,15Z,18Z)-tetracosatetraenoyl-CoA [cytosol] <-> (9Z,12Z,15Z,18Z)-tetracosatetraenoyl-CoA [mitochondria] | several | - | - | -
Fatty Acid Intracellular Transport, Mitochondrial | (6Z,9Z,12Z,15Z,18Z)-tetracosapentaenoyl-CoA [cytosol] <-> (6Z,9Z,12Z,15Z,18Z)-tetracosapentaenoyl-CoA [mitochondria] | several | - | - | -
Fatty Acid Intracellular Transport, Mitochondrial | (9Z,12Z,15Z,18Z,21Z)-tetracosapentaenoyl-CoA [cytosol] <-> (9Z,12Z,15Z,18Z,21Z)-tetracosapentaenoyl-CoA [mitochondria] | several | - | - | -
Transport of 3, 4-Dihydroxyphenylethanol via Passive Diffusion | 3,4-Dihydroxyphenylethanol [extracellular] <-> 3,4-Dihydroxyphenylethanol [cytosol] | several | - | - | -
Galactocerebroside Intracellular Transport | D-galactosyl-N-acylsphingosine [cytosol] -> D-galactosyl-N-acylsphingosine [endoplasmic reticulum] | several | - | - | - Closed in the default model.
Galactocerebroside Intracellular Transport | D-galactosyl-N-acylsphingosine [cytosol] -> D-galactosyl-N-acylsphingosine [nucleus] | several | - | - | - Closed in the default model.
Ceramide Transport Protei | ceramide pool [cytosol] -> ceramide pool [nucleus] | several | - | - | - Closed in the default model.
Transport of Gd1A | GD1a [Golgi apparatus] -> GD1a [cytosol] | several | - | - | - Closed in the default model.
ADP/ATP Transporter, Golgi | ADP [Golgi apparatus] + ATP [cytosol] -> ADP [cytosol] + ATP [Golgi apparatus] | several | - | - | -
Transport of Gd1B | GD1b [cytosol] <-> GD1b [lysosome] | several | - | - | -
Adenosine 3', 5'-Bisphosphate Lysosome Transport | PAP [lysosome] -> PAP [cytosol] | several | - | - | - Closed in the default model.
Glucuronidated bile acid excretion (CA-24G) | ATP [cytosol] + H2O [cytosol] + Cholic acid-24glucuronide, CA-24G [cytosol] -> ADP [cytosol] + H+ [cytosol] + Pi [cytosol] + Cholic acid-24glucuronide, CA-24G [extracellular] | several | - | ABCC2 or ABCC3 or ABCG2 | 10529008, 25210150 Closed in the default model.
Glucuronidated Compound Transport (CA-24G) | Cholic acid-24glucuronide, CA-24G [cytosol] -> Cholic acid-24glucuronide, CA-24G [endoplasmic reticulum] | several | - | - | - Closed in the default model.
Glucuronidated bile acid excretion (CDCA-24G) | ATP [cytosol] + H2O [cytosol] + Chenodeoxycholic acid-24glucuronide, CDCA-24G [cytosol] -> ADP [cytosol] + H+ [cytosol] + Pi [cytosol] + Chenodeoxycholic acid-24glucuronide, CDCA-24G [extracellular] | several | - | ABCC2 or ABCB11 or ABCC3 or ABCG2 | 10529008, 25210150 Closed in the default model.
Glucuronidated Compound Transport (CDCA-24G) | Chenodeoxycholic acid-24glucuronide, CDCA-24G [cytosol] -> Chenodeoxycholic acid-24glucuronide, CDCA-24G [endoplasmic reticulum] | several | - | - | - Closed in the default model.
Glucuronidated bile acid excretion (CDCA-3G) | ATP [cytosol] + H2O [cytosol] + Chenodeoxycholic acid-3glucuronide, CDCA-3G [cytosol] -> ADP [cytosol] + H+ [cytosol] + Pi [cytosol] + Chenodeoxycholic acid-3glucuronide, CDCA-3G [extracellular] | several | - | ABCC2 or ABCB11 or ABCC3 or ABCG2 | 10529008, 25210150 Closed in the default model.
Glucuronidated Compound Transport (CDCA-3G) | Chenodeoxycholic acid-3glucuronide, CDCA-3G [cytosol] -> Chenodeoxycholic acid-3glucuronide, CDCA-3G [endoplasmic reticulum] | several | - | - | - Closed in the default model.
Glucuronidated bile acid excretion (DCA-24g) | ATP [cytosol] + H2O [cytosol] + Deoxycholic acid-24glucuronide, CDA-24G [cytosol] -> ADP [cytosol] + H+ [cytosol] + Pi [cytosol] + Deoxycholic acid-24glucuronide, CDA-24G [extracellular] | several | - | ABCC2 or ABCB11 or ABCC3 or ABCG2 | 10529008, 25210150 Closed in the default model.
Glucuronidated Compound Transport (DCA-24g) | Deoxycholic acid-24glucuronide, CDA-24G [cytosol] -> Deoxycholic acid-24glucuronide, CDA-24G [endoplasmic reticulum] | several | - | - | - Closed in the default model.
Glucuronidated bile acid excretion (DCA-3G) | ATP [cytosol] + H2O [cytosol] + Deoxycholic acid-3glucuronide, CDA-3G [cytosol] -> ADP [cytosol] + H+ [cytosol] + Pi [cytosol] + Deoxycholic acid-3glucuronide, CDA-3G [extracellular] | several | - | ABCC2 or ABCB11 or ABCC3 or ABCG2 | 10529008, 25210150 Closed in the default model.
Glucuronidated Compound Transport (DCA-3G) | Deoxycholic acid-3glucuronide, CDA-3G [cytosol] -> Deoxycholic acid-3glucuronide, CDA-3G [endoplasmic reticulum] | several | - | - | - Closed in the default model.
Glucuronidated bile acid excretion (HCA-24G) | ATP [cytosol] + H2O [cytosol] + Hyocholic acid-24glucuronide, HCA-24G [cytosol] -> ADP [cytosol] + H+ [cytosol] + Pi [cytosol] + Hyocholic acid-24glucuronide, HCA-24G [extracellular] | several | - | ABCC2 or ABCB11 or ABCC3 or ABCG2 | 10529008, 25210150 Closed in the default model.
Glucuronidated Compound Transport (HCA-24G) | Hyocholic acid-24glucuronide, HCA-24G [cytosol] -> Hyocholic acid-24glucuronide, HCA-24G [endoplasmic reticulum] | several | - | - | - Closed in the default model.
Glucuronidated bile acid excretion (HCA-6G) | ATP [cytosol] + H2O [cytosol] + Hyocholic acid-6glucuronide, HCA-6G [cytosol] -> ADP [cytosol] + H+ [cytosol] + Pi [cytosol] + Hyocholic acid-6glucuronide, HCA-6G [extracellular] | several | - | ABCC2 or ABCB11 or ABCC3 or ABCG2 | 10529008, 25210150 Closed in the default model.
Glucuronidated Compound Transport (HCA-6G) | Hyocholic acid-6glucuronide, HCA-6G [cytosol] -> Hyocholic acid-6glucuronide, HCA-6G [endoplasmic reticulum] | several | - | - | - Closed in the default model.
Glucuronidated bile acid excretion (HDCA-24G) | ATP [cytosol] + H2O [cytosol] + Hyodeoxycholic acid-24glucuronide, HDCA-24G [cytosol] -> ADP [cytosol] + H+ [cytosol] + Pi [cytosol] + Hyodeoxycholic acid-24glucuronide, HDCA-24G [extracellular] | several | - | ABCC2 or ABCB11 or ABCC3 or ABCG2 | 10529008, 25210150 Closed in the default model.
Glucuronidated Compound Transport (HDCA-24G) | Hyodeoxycholic acid-24glucuronide, HDCA-24G [cytosol] -> Hyodeoxycholic acid-24glucuronide, HDCA-24G [endoplasmic reticulum] | several | - | - | - Closed in the default model.
Glucuronidated bile acid excretion (HDCA-6G) | ATP [cytosol] + H2O [cytosol] + Hyodeoxycholic acid-6glucuronide, HDCA-6G [cytosol] -> ADP [cytosol] + H+ [cytosol] + Pi [cytosol] + Hyodeoxycholic acid-6glucuronide, HDCA-6G [extracellular] | several | - | ABCC2 or ABCB11 or ABCC3 or ABCG2 | 10529008, 25210150 Closed in the default model.
Glucuronidated Compound Transport (HDCA-6G) | Hyodeoxycholic acid-6glucuronide, HDCA-6G [cytosol] -> Hyodeoxycholic acid-6glucuronide, HDCA-6G [endoplasmic reticulum] | several | - | - | - Closed in the default model.
Glucuronidated bile acid excretion (LCA-24G) | ATP [cytosol] + H2O [cytosol] + Lithocholic acid-24glucuronide, CDCA-24G [cytosol] -> ADP [cytosol] + H+ [cytosol] + Pi [cytosol] + Lithocholic acid-24glucuronide, CDCA-24G [extracellular] | several | - | ABCC2 or ABCB11 or ABCC3 or ABCG2 | 10529008, 25210150 Closed in the default model.
Glucuronidated Compound Transport (LCA-24G) | Lithocholic acid-24glucuronide, CDCA-24G [cytosol] -> Lithocholic acid-24glucuronide, CDCA-24G [endoplasmic reticulum] | several | - | - | - Closed in the default model.
Glucuronidated bile acid excretion (LCA-3G) | ATP [cytosol] + H2O [cytosol] + Lithocholic acid-3glucuronide, CDCA-3G [cytosol] -> ADP [cytosol] + H+ [cytosol] + Pi [cytosol] + Lithocholic acid-3glucuronide, CDCA-3G [extracellular] | several | - | ABCC2 or ABCB11 or ABCC3 or ABCG2 | 10529008, 25210150 Closed in the default model.
Glucuronidated Compound Transport (LCA-3G) | Lithocholic acid-3glucuronide, CDCA-3G [cytosol] -> Lithocholic acid-3glucuronide, CDCA-3G [endoplasmic reticulum] | several | - | - | - Closed in the default model.
Bile salt transport (hyodeoxycholic acid) | hyodeoxycholate [cytosol] -> hyodeoxycholate [endoplasmic reticulum] | several | - | - | 15975683 Closed in the default model.
1A25HVITD2tm | 1-alpha,25-dihydroxyvitamin D2 [mitochondria] -> 1-alpha,25-dihydroxyvitamin D2 [cytosol] | several | - | - | - Closed in the default model.
1A25HVITD2t | 1-alpha,25-dihydroxyvitamin D2 [cytosol] -> 1-alpha,25-dihydroxyvitamin D2 [extracellular] | several | - | - | - Closed in the default model.
Htmi | H+ [inner mitochondria] -> H+ [mitochondria] | several | - | SLC25A14 or UCP1 or SLC25A27 or UCP3 or UCP2 | - Closed in the default model.
MAR10023 | biomass [cytosol] -> biomass [extracellular] | several | - | - | -
acyl-CoA pool transport (Cytosol to Peroxisome) | acyl-CoA pool [cytosol] <-> acyl-CoA pool [peroxisome] | several | - | - | -
TAG-chylomicron pool transport (Cytosol to Extracellular) | TAG-chylomicron pool [cytosol] -> TAG-chylomicron pool [extracellular] | several | - | - | -
TAG-chylomicron pool transport (Cytosol to Lysosome) | TAG-chylomicron pool [cytosol] <-> TAG-chylomicron pool [lysosome] | several | - | - | -
1,2-diacylglycerol-LD-PC pool transport(Cytosol to Golgi apparatus) | 1,2-diacylglycerol-LD-PC pool [cytosol] <-> 1,2-diacylglycerol-LD-PC pool [Golgi apparatus] | several | - | - | -
1,2-diacylglycerol-LD-PC pool transport(Cytosol to Nucleus) | 1,2-diacylglycerol-LD-PC pool [cytosol] -> 1,2-diacylglycerol-LD-PC pool [nucleus] | several | - | - | - Closed in the default model.
1,2-diacylglycerol-LD-PC pool transport(Cytosol to Extracellular) | 1,2-diacylglycerol-LD-PC pool [cytosol] -> 1,2-diacylglycerol-LD-PC pool [extracellular] | several | - | - | - Closed in the default model.
1,2-diacylglycerol-LD-PI pool transport(Cytosol to Extracellular) | 1,2-diacylglycerol-LD-PI pool [cytosol] <-> 1,2-diacylglycerol-LD-PI pool [nucleus] | several | - | - | -
CDP-diacylglycerol-CL pool transport(Cytosol to Mitochondria) | CDP-diacylglycerol-CL pool [cytosol] <-> CDP-diacylglycerol-CL pool [mitochondria] | several | - | - | -
fatty acid-chylomicron pool transport(Cytosol to Extracellular) | fatty acid-chylomicron pool [cytosol] -> fatty acid-chylomicron pool [extracellular] | several | - | - | - Closed in the default model.
fatty acid-VLDL pool transport(Cytosol to Extracellular) | fatty acid-VLDL pool [cytosol] -> fatty acid-VLDL pool [extracellular] | several | - | - | - Closed in the default model.
phosphatidate-LD-PI pool transport(Cytosol to Mitochondria) | phosphatidate-LD-PI pool [cytosol] -> phosphatidate-LD-PI pool [mitochondria] | several | - | - | - Closed in the default model.
phosphatidate-LD-PI pool transport(Cytosol to Endoplasmic reticulum) | phosphatidate-LD-PI pool [cytosol] <-> phosphatidate-LD-PI pool [endoplasmic reticulum] | several | - | - | -
protein transport (Cytosol to Endoplasmic reticulum) | [protein] [cytosol] <-> [protein] [endoplasmic reticulum] | several | - | - | -
N-formyl-L-glutamate transport (Cytosol to Extracellular) | N-formyl-L-glutamate [cytosol] -> N-formyl-L-glutamate [extracellular] | several | - | - | - Closed in the default model.
MAR10100 | ATP [cytosol] + H2O [cytosol] + taurodehydrocholic acid [cytosol] -> ADP [cytosol] + H+ [cytosol] + Pi [cytosol] + taurodehydrocholic acid [extracellular] | several | - | ABCB11 or ABCC3 | 17404808, 19498215
MAR10101 | ATP [cytosol] + H2O [cytosol] + taurohyocholic acid [cytosol] -> ADP [cytosol] + H+ [cytosol] + Pi [cytosol] + taurohyocholic acid [extracellular] | several | - | ABCB11 or ABCC3 | 17404808, 19498215
MAR10102 | ATP [cytosol] + H2O [cytosol] + glycohyocholic acid [cytosol] -> ADP [cytosol] + H+ [cytosol] + Pi [cytosol] + glycohyocholic acid [extracellular] | several | - | ABCB11 or ABCC3 | 17404808, 19498215
MAR10109 | ATP [cytosol] + H2O [cytosol] + glycodehydrocholic acid [cytosol] -> ADP [cytosol] + H+ [cytosol] + Pi [cytosol] + glycodehydrocholic acid [extracellular] | several | - | ABCB11 or ABCC3 | 17404808, 19498215
MAR10117 | ATP [cytosol] + H2O [cytosol] + tauro-omega-muricholic acid [cytosol] -> ADP [cytosol] + H+ [cytosol] + Pi [cytosol] + tauro-omega-muricholic acid [extracellular] | several | - | ABCB11 or ABCC3 | 17404808, 19498215
MAR10126 | ATP [cytosol] + H2O [cytosol] + glycohyodeoxycholic acid [cytosol] -> ADP [cytosol] + H+ [cytosol] + Pi [cytosol] + glycohyodeoxycholic acid [extracellular] | several | - | ABCB11 or ABCC3 | 17404808, 19498215
MAR00025 | activation-ppara [nucleus] -> activation-ppara [cytosol] | several | - | ME1 or TRIB3 or SULT2A1 or HMGCS1 or G0S2 or SLC27A1 or GLIPR1 or RGL1 or TNFRSF21 or TIAM2 or PLIN2 or NPAS2 or TXNRD1 | 12505311, 14999402, 19710929, 17604218, 16476485, 18288277, 16503871, 10529898, 11330046 Closed in the default model.
MAR00030 | activation-ppara [cytosol] -> activation-ppara [nucleus] | several | - | PDK4 or ABCB4 or FAS or SREBF1 or SCD or PLTP or SULT2A1 or CBX1 or CPT1A or APOA5 or EHHADH or ACADM or APOA1 or SLC27A1 or HMGCS2 or FADS2 or CD36 or MTTP or PLIN2 or FADS1 or ACSL1 or UGT2B4 or CPT2 or APOA2 or ACOX1 or FABP1 or ABCA1 or PLIN1 or PEX11A or SLC27A4 or GPD1 or ANGPTL4 or FASN or LPL or CIDEA or PNPLA2 or DGAT1 or PDIA2 or CYP4A11 or ACACA | 12505311, 14999402, 19710929, 17604218, 16476485, 18288277, 16503871, 10529898, 11330046 Closed in the default model.
MAR01592 | 7alpha,12alpha-dihydroxycholest-4-en-3-one [endoplasmic reticulum] + ATP [endoplasmic reticulum] + H2O [endoplasmic reticulum] -> 7alpha,12alpha-dihydroxycholest-4-en-3-one [cytosol] + ADP [endoplasmic reticulum] + H+ [endoplasmic reticulum] + Pi [endoplasmic reticulum] | several | - | - | 12543708 Closed in the default model.
MAR01593 | 7alpha,12alpha-dihydroxycholest-4-en-3-one [cytosol] -> 7alpha,12alpha-dihydroxycholest-4-en-3-one [endoplasmic reticulum] | several | - | - | 12543708 Closed in the default model.
Transport of 7Alpha, 12Alpha-Dihydroxycholest-4-En-3-One, Active Transport | 7alpha,12alpha-dihydroxycholest-4-en-3-one [cytosol] + ATP [cytosol] + H2O [cytosol] -> ADP [cytosol] + H+ [cytosol] + Pi [cytosol] + 7alpha,12alpha-dihydroxycholest-4-en-3-one [extracellular] | several | - | ABCB11 or ABCC3 or ABCC11 | 19498215 Closed in the default model.
MAR09581 | guanidine [cytosol] -> guanidine [extracellular] | several | - | SLC22A3 or SLC22A1 | - Closed in the default model.
MAR09582 | guanidine [extracellular] + H+ [extracellular] -> guanidine [cytosol] + H+ [cytosol] | several | - | SLC47A1 or SLC47A2 | - Closed in the default model.
MAR09583 | metformin [cytosol] -> metformin [extracellular] | several | - | SLC22A2 or SLC22A1 | - Closed in the default model.
MAR09584 | H+ [extracellular] + metformin [extracellular] -> H+ [cytosol] + metformin [cytosol] | several | - | SLC47A1 or SLC47A2 | - Closed in the default model.
MAR00018 | cholesterol [cytosol] -> cholesterol [extracellular] | several | - | NPC1L1 | - Closed in the default model.
MAR00019 | cholesterol-ester pool [extracellular] -> cholesterol-ester pool [lysosome] | several | - | SCARB1 | - Closed in the default model.
MAR03597 | cholesterol-ester pool [lysosome] -> cholesterol-ester pool [endoplasmic reticulum] | several | - | - | -
MAR00020 | cholesterol-ester pool [cytosol] <-> cholesterol-ester pool [endoplasmic reticulum] | several | - | - | -
MAR00444 | glycerol [cytosol] -> glycerol [extracellular] | several | - | AQP7 or AQP3 or AQP7B | 9124577 Closed in the default model.
Water And Glycerol Transport by Aqp | glycerol [extracellular] + H2O [extracellular] <-> glycerol [cytosol] + H2O [cytosol] | several | - | AQP9 or AQP10 or AQP7 or AQP3 | -
MAR00446 | glycerol [cytosol] <-> glycerol [mitochondria] | several | - | - | 9124577
MAR00469 | ATP [cytosol] + H2O [cytosol] + PE-LD pool [cytosol] -> ADP [cytosol] + H+ [cytosol] + PE-LD pool [extracellular] + Pi [cytosol] | several | - | - | 12663868, 16622704, 17404808 Closed in the default model.
Phosphatidylethanolamine Flippase | ATP [cytosol] + H2O [cytosol] + PE-LD pool [extracellular] -> ADP [cytosol] + H+ [cytosol] + PE-LD pool [cytosol] + Pi [cytosol] | several | 3.6.3.1 | ABCB4 or ATP8A1 or ATP10A | 10198212, 10856717, 11353404 Closed in the default model.
MAR08528 | PE-LD pool [cytosol] -> PE-LD pool [mitochondria] | several | - | - | - Closed in the default model.
MAR00464 | PE-LD pool [cytosol] -> PE-LD pool [endoplasmic reticulum] | several | - | - | - Closed in the default model.
Phosphatidylethanolamine Flippase | ATP [cytosol] + H2O [cytosol] + PE-LD pool [cytosol] -> ADP [cytosol] + H+ [cytosol] + PE-LD pool [mitochondria] + Pi [cytosol] | several | 3.6.3.1 | ATP8A1 or ATP10A | 10198212, 10856717, 11353404
Phosphatidylethanolamine Transport | PE-LD pool [extracellular] <-> PE-LD pool [cytosol] | several | 2.3.1.12 | - | 11591435, 12814641, 15599942, 1679347, 7487879, 8188243
MAR01910 | ATP [endoplasmic reticulum] + cholesterol [endoplasmic reticulum] + H2O [endoplasmic reticulum] -> ADP [endoplasmic reticulum] + cholesterol [cytosol] + H+ [endoplasmic reticulum] + Pi [endoplasmic reticulum] | several | - | - | 15209530 Closed in the default model.
MAR01911 | ATP [cytosol] + cholesterol [cytosol] + H2O [cytosol] -> ADP [cytosol] + cholesterol [extracellular] + H+ [cytosol] + Pi [cytosol] | several | - | (ABCG5 and ABCG8) or ABCA1 or ABCG1 | 12663868, 16622704, 17404808
MAR01919 | cholesterol + PAPS -> cholesterol-sulfate + H+ + PAP | cytosol | 2.8.2.2 | SULT2B1 or SULT1A3 | -
MAR07949 | cholesterol-sulfate [cytosol] -> cholesterol-sulfate [endoplasmic reticulum] | several | - | - | - Closed in the default model.
Transport of Cholesterol Sulfate, Extracellular Space, within Lipoproteins | cholesterol-sulfate [cytosol] -> cholesterol-sulfate [extracellular] | several | - | - | 10998465
MAR01915 | cholesterol [cytosol] -> cholesterol [mitochondria] | several | - | - | - Closed in the default model.
MAR05046 | cholesterol [lysosome] <-> cholesterol [mitochondria] | several | - | STARD3 | -

Subsystem: Transport reactions